One subsystem of KBase model GCF_000055945.1, a genome-scale metabolic model of Lawsonia intracellularis PHE/MN1-00: 13 reactions and 4 genes.
The model file names no subsystems; reactions are grouped by the subsystem or pathway that their identifiers have in BiGG, VMH, KEGG or MetaCyc, so a group may be only a fragment of its pathway.

- CoA + apo-ACP <-> Adenosine 3-5-bisphosphate + ACP in the cytosol. CoA:apo-[acyl-carrier-protein] pantetheinephosphotransferase (EC 2.7.8.-, 2.7.8.7), encoded by LI_RS04000. KEGG R01625.
- Adenosine 3-5-bisphosphate + 2 H+ + Phosphopantetheine -> H2O + CoA in the cytosol. acyl carrier protein synthase, mitochondrial, no gene assigned.
- ATP + PAN <-> ADP + H+ + 4-phosphopantothenate in the cytosol. ATP:pantothenate 4'-phosphotransferase (EC 2.7.1.33), encoded by LI_RS00500. KEGG R03018.
- CTP + L-Cysteine + 4-phosphopantothenate -> PPi + CMP + 2 H+ + (R)-4'-Phosphopantothenoyl-L-cysteine in the cytosol. (R)-4'-Phosphopantothenate:L-cysteine ligase (EC 6.3.2.5), encoded by LI_RS03200. KEGG R04231.
- H+ + (R)-4'-Phosphopantothenoyl-L-cysteine -> CO2 + Phosphopantetheine in the cytosol. N-[(R)-4'-Phosphopantothenoyl]-L-cysteine carboxy-lyase (EC 4.1.1.36), encoded by LI_RS03200. KEGG R03269.
- ATP + Phosphopantetheine <-> PPi + Dephospho-CoA in the cytosol. ATP:pantetheine-4'-phosphate adenylyltransferase (EC 2.7.7.3), encoded by LI_RS01560. KEGG R03035.
- ATP + Dephospho-CoA -> ADP + CoA + H+ in the cytosol. ATP:dephospho-CoA 3'-phosphotransferase (EC 2.7.1.24), no gene assigned. KEGG R00130.
- ATP + L-Cysteine + 4-phosphopantothenate -> PPi + AMP + 2 H+ + (R)-4'-Phosphopantothenoyl-L-cysteine in the cytosol. (R)-4'-Phosphopantothenate:L-cysteine ligase (EC 6.3.2.5, 6.3.2.51), encoded by LI_RS03200. KEGG R04230.
- 2 Pyruvate + H+ -> CO2 + ALCTT in the cytosol. pyruvate:pyruvate acetaldehydetransferase (decarboxylating) (EC 2.2.1.6), no gene assigned. KEGG R00006.
- NADPH + H+ + ALCTT -> NADP + 2,3-Dihydroxy-isovalerate in the cytosol. 2,3-Dihydroxy-3-methylbutanoate:NADP+ oxidoreductase (isomerizing) (EC 1.1.1.86), no gene assigned. KEGG R03051.
- 2,3-Dihydroxy-isovalerate -> H2O + 3-Methyl-2-oxobutanoate in the cytosol. 2,3-Dihydroxy-3-methylbutanoate hydro-lyase (EC 4.2.1.9), no gene assigned. KEGG R01209.
- H2O + 3-Methyl-2-oxobutanoate + 5-10-Methylenetetrahydrofolate -> Tetrahydrofolate + 2-Dehydropantoate in the cytosol. 5,10-Methylenetetrahydrofolate:3-methyl-2-oxobutanoate hydroxymethyltransferase (EC 2.1.2.11), no gene assigned. KEGG R01226.
- NADPH + H+ + 2-Dehydropantoate -> NADP + Pantoate in the cytosol. (R)-Pantoate:NADP+ 2-oxidoreductase (EC 1.1.1.169), no gene assigned. KEGG R02472.

Subsystem: Pantothenate and CoA biosynthesis